One subsystem of Gut microbiome atlas model msp_0014, a genome-scale metabolic model of Eisenbergiella tayi (metagenomic species pangenome msp_0014): 18 reactions.
The model file names no subsystems; reactions are grouped by the subsystem or pathway that their identifiers have in BiGG, VMH, KEGG or MetaCyc, so a group may be only a fragment of its pathway.

- H2O + NAD -> AMP + Nicotinamide ribonucleotide in the cytosol. NAD+ phosphohydrolase (EC 3.6.1.22, 3.6.1.9), no gene assigned.
- ATP + Nicotinamide ribonucleotide <-> NAD + PPi in the cytosol. ATP:nicotinamide-nucleotide adenylyltransferase (EC 2.7.7.1, 2.7.7.18), no gene assigned.
- H2O + Nicotinamide ribonucleotide -> NH3 + Nicotinate ribonucleotide in the cytosol. Nicotinamide-D-ribonucleotide amidohydrolase (EC 3.5.1.42), no gene assigned.
- PPi + Nicotinate ribonucleotide <-> H+ + PRPP + Niacin in the cytosol. Nicotinate D-ribonucleotide:pyrophosphate phosphoribosyltransferase (EC 2.4.2.11), no gene assigned.
- CO2 + PPi + Nicotinate ribonucleotide <-> 2 H+ + PRPP + Quinolinate in the cytosol. Nicotinate-nucleotide:pyrophosphate phosphoribosyltransferase (EC 2.4.2.19), no gene assigned.
- Phosphate + Nicotinate D-ribonucleoside <-> Niacin + Ribose 1-phosphate in the cytosol. Nicotinate D-ribonucleoside:orthophosphate ribosyltransferase (EC 2.4.2.1), no gene assigned.
- Phosphate + N-Ribosylnicotinamide <-> Nicotinamide + Ribose 1-phosphate in the cytosol. N-Ribosylnicotinamide:orthophosphate ribosyltransferase (EC 2.4.2.1), no gene assigned.
- H2O + Nicotinamide -> NH3 + Niacin in the cytosol. Nicotinamide amidohydrolase (EC 3.5.1.19), no gene assigned.
- ATP + Nicotinate ribonucleotide <-> PPi + Deamido-NAD in the cytosol. ATP:nicotinamide-nucleotide adenylyltransferase (EC 2.7.7.1, 2.7.7.18), no gene assigned.
- H2O + ATP + L-Glutamine + Deamido-NAD -> NAD + PPi + AMP + L-Glutamate in the cytosol. Deamido-NAD+:L-glutamine amido-ligase (AMP-forming) (EC 6.3.5.1), no gene assigned.
- H2O + Deamido-NAD -> AMP + Nicotinate ribonucleotide in the cytosol. Deamino-NAD+ nucleotidohydrolase (EC 3.6.1.9, 3.6.1.22), no gene assigned.
- H2O + Nicotinate ribonucleotide -> Phosphate + H+ + Nicotinate D-ribonucleoside in the cytosol. Nicotinate D-ribonucleotide phosphohydrolase (EC 3.1.3.5), no gene assigned.
- H2O + Nicotinamide ribonucleotide -> Phosphate + H+ + N-Ribosylnicotinamide in the cytosol. Nicotinamide ribonucleotide phosphohydrolase (EC 3.1.3.5), no gene assigned.
- H2O + N-Ribosylnicotinamide -> H+ + D-Ribose + Nicotinamide in the cytosol. N-Ribosylnicotinamide ribohydrolase (EC 3.2.2.1), no gene assigned.
- ATP + N-Ribosylnicotinamide -> ADP + Nicotinamide ribonucleotide in the cytosol. ATP:N-ribosylnicotinamide 5'-phosphotransferase (EC 2.7.1.22), no gene assigned.
- ATP + NAD -> NADP + ADP in the cytosol. ATP:NAD+ 2'-phosphotransferase (EC 2.7.1.23), no gene assigned.
- 2,3-Dimethylmalate <-> H2O + Dimethylmaleic acid in the cytosol. 2,3-Dimethylmalate hydro-lyase (EC 4.2.1.85), no gene assigned.
- H2O + Maleamate -> NH3 + Maleate in the cytosol. Pyrazinamidase (EC 3.5.1.-), no gene assigned.

Subsystem: Nicotinate and nicotinamide metabolism